Limonene and pinene degradation in Corynebacterium diphtheriae bv. mitis
Subsystem of 1806053.29 (emmamglass/PATHGENN), a genome-scale metabolic model of Corynebacterium diphtheriae bv. mitis. It holds 7 reactions and 5 genes.
The model file names no subsystems; reactions are grouped by the subsystem or pathway that their identifiers have in BiGG, VMH, KEGG or MetaCyc, so a group may be only a fragment of its pathway.
Identifiers like sphb:EP837_02941 are KEGG genes, often of other species, which seem to stand in for this genome's matching genes.

1. limonene,NADPH:oxygen oxidoreductase, EC 1.14.13.107
   (+)-Limonene + NADPH + O2 + H+ -> Limonene oxide + H2O + NADP  (cytosol)
   Genes: sphb:EP837_02941 or paut:Pdca_35290

2. (S)-limonene,NADH:oxygen oxidoreductase, EC 1.14.13.107
   Limonene + NADH + O2 + H+ -> (4S)-Limonene-1,2-epoxide + H2O + NAD  (cytosol)
   Genes: sphb:EP837_02941 or paut:Pdca_35290

3. Limonene 1,2-Monooxygenase, EC 1.14.13.107
   NADH + O2 + H+ + (+)-Limonene -> H2O + NAD + Limonene oxide  (cytosol)
   Genes: sphb:EP837_02941 or paut:Pdca_35290

4. (S)-limonene,NADPH:oxygen oxidoreductase, EC 1.14.13.107
   NADPH + O2 + H+ + Limonene -> H2O + NADP + (4S)-Limonene-1,2-epoxide  (cytosol)
   Genes: sphb:EP837_02941 or paut:Pdca_35290

5. 4-isopropenyl-7-methyloxepan-2-one lactonohydrolase, EC 3.1.1.83
   (4S,7R)-4-Isopropenyl-7-methyl-2-oxo-oxepanone + H2O -> (3S)-6-Hydroxy-3-isopropenyl-heptanoate + H+  (cytosol)
   Genes: lmoi:VV02_16325

6. cis-2-Methyl-5-isopropylhexa-2,5-dienoyl-CoA hydro-lyase, EC 4.2.1.17
   cis-2-Methyl-5-isopropylhexa-2,5-dienoyl-CoA + H2O <-> 3-Hydroxy-2,6-dimethyl-5-methylene-heptanoyl-CoA  (cytosol)
   Genes: cdz:CD31A_0823 or cdp:CD241_0797

7. trans-2-Methyl-5-isopropylhexa-2,5-dienoyl-CoA hydro-lyase, EC 4.2.1.17
   trans-2-Methyl-5-isopropylhexa-2,5-dienoyl-CoA + H2O <-> 3-Hydroxy-2,6-dimethyl-5-methylene-heptanoyl-CoA  (cytosol)
   Genes: cdz:CD31A_0823 or cdp:CD241_0797

Genes: sphb:EP837_02941, paut:Pdca_35290, lmoi:VV02_16325, cdz:CD31A_0823, cdp:CD241_0797